Sulfur cycle - Azospira inquinata
KEGG pathway aiq01320
Organism: Azospira inquinata (Prokaryotes > Bacteria > Betaproteobacteria > Azospira)
The steps and any description are KEGG's general ones. This genome's genes are matched to them by orthology.
Only part of this genome's gene assignments is listed here.
Class: Pathway map

Sulfur is one of the six most common chemical elements CHNOPS that constitute living organisms. This map shows a biogeochemical cycle of sulfur compounds and how different microorganisms are responsible for chemical transformations under different environments including atmospheric, hydrospheric and lithospheric environments. Details of chemical reactions and responsible enzymes are shown in map00920 for Sulfur metabolism. Here chemical transformations are represented by KEGG modules, including sulfur reduction from elemental sulfur to hydrogen sulfide by sulfur-reducing bacteria and archaea, sulfide oxidation from hydrogen sulfide to elemental sulfur by sulfur-oxidizing phototrophs, sulfur oxidataion from thiosulfate to sulfate by sulfur-oxidizing chemotrophs, dissimilatory sulfate reduction by sulfate-reducing bacteria and archaea, and assimilatory sulfate reduction by both prokaryotes and eukaryotes excluding animals.

## Reactions
* Sulfate => Adenylyl sulfate. ATP + Sulfate <=> Diphosphate + Adenylyl sulfate (R00529, EC 2.7.7.4). Catalysed by sulfate adenylyltransferase subunit 1: cysN (Azoinq_01960); sulfate adenylyltransferase subunit 2: cysD (Azoinq_01955).
* 3'-Phosphoadenylyl sulfate => Sulfite. Thioredoxin + 3'-Phosphoadenylyl sulfate <=> Thioredoxin disulfide + Sulfite + Adenosine 3',5'-bisphosphate (R02021, EC 1.8.4.8). Catalysed by phosphoadenosine phosphosulfate reductase: Azoinq_01950.
* Sulfite => Hydrogen sulfide. Hydrogen sulfide + 3 NADP+ + 3 H2O <=> Sulfite + 3 NADPH + 3 H+ (R00858, EC 1.8.1.2). Catalysed by sulfite reductase (NADPH) hemoprotein beta-component: Azoinq_01940.
* Thiosulfate => Tetrathionate. 2 Thiosulfate + 2 Ferricytochrome c <=> Tetrathionate + 2 Ferrocytochrome c (R00029, EC 1.8.2.2). Catalysed by thiosulfate dehydrogenase: Azoinq_06605, Azoinq_11650.
* Hydrogen sulfide => Sulfur. Hydrogen sulfide + 2 Ferricytochrome c <=> Sulfur + 2 Ferrocytochrome c + 2 H+ (R09499, EC 1.8.2.3). Catalysed by sulfide dehydrogenase [flavocytochrome c] flavoprotein chain: Azoinq_02245.
* Hydrogen sulfide => L-Cysteine. O-Acetyl-L-serine + Hydrogen sulfide <=> L-Cysteine + Acetate (R00897, EC 2.5.1.47). Catalysed by cysteine synthase: cysK (Azoinq_01375).

## Modules complete in this genome
* Cysteine biosynthesis, serine => cysteine (M00021)
